Results_151006_Aerobic_0.25_iMM904_NADcorrected_1127_FTHFLm_g_m_n_c (tlawrence3/Tasmanian-Devil): Tryptophan metabolism
Organism: Saccharomyces cerevisiae S288C
9 reactions and 8 genes.
The model file names no subsystems; reactions are grouped by the subsystem or pathway that their identifiers have in BiGG, VMH, KEGG or MetaCyc, so a group may be only a fragment of its pathway.

reaction | equation | compartment | EC | gene rule | PMID
R_ACACT1m: Acetyl CoA C acetyltransferase  mitochondrial | 2 Acetyl_CoA → Acetoacetyl_CoA + Coenzyme_A | mitochondrion | 2.3.1.9 | ERG10 [YPL028W] | -
R_TRPO2: L Tryptophanoxygen 2 3 oxidoreductase  decyclizing | L_Tryptophan → L_Formylkynurenine | cytosol | 1.13.11.11, 1.13.11.52 | BNA2 [YJR078W] | -
R_FKYNH: N Formyl L kynurenine amidohydrolase | L_Formylkynurenine → L_Kynurenine + Formate | cytosol | 3.5.1.9 | BNA7 [YDR428C] | -
R_KYN: Kynureninase | L_Kynurenine → L_Alanine + Anthranilate | cytosol | 3.7.1.3 | BNA5 [YLR231C] | -
R_KYN3OX: Kynurenine 3 monooxygenase | L_Kynurenine → 3 Hydroxy L kynurenine | cytosol | 1.14.13.9 | BNA4 [YBL098W] | -
R_HKYNH: 3 Hydroxy L kynurenine hydrolase | 3 Hydroxy L kynurenine → 3_Hydroxyanthranilate + L_Alanine | cytosol | 3.7.1.3 | BNA5 [YLR231C] | -
R_3HAO: 3 hydroxyanthranilate 3 4 dioxygenase | 3_Hydroxyanthranilate → 2 Amino 3 carboxymuconate semialdehyde | cytosol | 1.13.11.6 | BNA1 [YJR025C] | -
R_QUILSYN: Quinolinate Synthase  Eukaryotic | 2 Amino 3 carboxymuconate semialdehyde → Quinolinate | cytosol | - | - | -
R_TRPTA: Tryptophan transaminase | 2_Oxoglutarate + L_Tryptophan ⇌ L_Glutamate + Indolepyruvate | cytosol | 2.6.1.27 | ARO8 [YGL202W] or ARO9 [YHR137W] | -